Nucleotide metabolism - Providencia zhijiangensis
KEGG pathway pzj01232
Organism: Providencia zhijiangensis (Prokaryotes > Bacteria > Enterobacteria > Providencia)
The steps and any description are KEGG's general ones. This genome's genes are matched to them by orthology.
Only part of this genome's gene assignments is listed here.
Class: Pathway map

Deoxyribonucleotide biosynthesis, ADP/GDP/CDP/UDP => dATP/dGTP/dCTP/dUTP (module M00053, complete in this genome):
1) ADP => dADP. dADP + Thioredoxin disulfide + H2O <=> Thioredoxin + ADP (R02017, EC 1.17.4.1). Catalysed by ribonucleoside-diphosphate reductase alpha chain: nrdE (QS795_004320), nrdA (QS795_010520); ribonucleoside-diphosphate reductase beta chain: nrdF (QS795_004315), nrdB (QS795_010525).
2) dADP <=> dATP. ATP + dADP <=> ADP + dATP (R01137, EC 2.7.4.6). Catalysed by nucleoside-diphosphate kinase: ndk (QS795_011430).
3) New starting compound: GDP => dGDP. dGDP + Thioredoxin disulfide + H2O <=> GDP + Thioredoxin (R02019, EC 1.17.4.1). Catalysed by ribonucleoside-diphosphate reductase alpha chain: nrdE, nrdA; ribonucleoside-diphosphate reductase beta chain: nrdF, nrdB.
4) dGDP <=> dGTP. ATP + dGDP <=> ADP + dGTP (R01857, EC 2.7.4.6). Catalysed by nucleoside-diphosphate kinase: ndk.
5) New starting compound: CDP => dCDP. dCDP + Thioredoxin disulfide + H2O <=> Thioredoxin + CDP (R02024, EC 1.17.4.1). Catalysed by ribonucleoside-diphosphate reductase alpha chain: nrdE, nrdA; ribonucleoside-diphosphate reductase beta chain: nrdF, nrdB.
6) dCDP <=> dCTP. ATP + dCDP <=> ADP + dCTP (R02326, EC 2.7.4.6). Catalysed by nucleoside-diphosphate kinase: ndk.
7) New starting compound: UDP <=> dUDP. dUDP + Thioredoxin disulfide + H2O <=> Thioredoxin + UDP (R02018, EC 1.17.4.1). Catalysed by ribonucleoside-diphosphate reductase alpha chain: nrdE, nrdA; ribonucleoside-diphosphate reductase beta chain: nrdF, nrdB.
8) dUDP <=> dUTP. ATP + dUDP <=> ADP + dUTP (R02331, EC 2.7.4.6). Catalysed by nucleoside-diphosphate kinase: ndk.

Guanine ribonucleotide biosynthesis, IMP => GDP,GTP (module M00050, complete in this genome):
1) IMP => Xanthosine 5'-phosphate. IMP + NAD+ + H2O <=> Xanthosine 5'-phosphate + NADH + H+ (R01130, EC 1.1.1.205). Catalysed by IMP dehydrogenase: guaB (QS795_009465).
2) Xanthosine 5'-phosphate => GMP. ATP + Xanthosine 5'-phosphate + Ammonia <=> AMP + Diphosphate + GMP (R01230, EC 6.3.5.2). Catalysed by GMP synthase (glutamine-hydrolysing): guaA (QS795_009460). Alternatively: ATP + Xanthosine 5'-phosphate + L-Glutamine + H2O <=> AMP + Diphosphate + GMP + L-Glutamate (R01231, EC 6.3.5.2). Catalysed by GMP synthase (glutamine-hydrolysing): guaA.
3) GMP <=> GDP. ATP + GMP <=> ADP + GDP (R00332, EC 2.7.4.8). Catalysed by guanylate kinase: gmk (QS795_001175).
4) GDP <=> GTP. ATP + GDP <=> ADP + GTP (R00330, EC 2.7.4.6). Catalysed by nucleoside-diphosphate kinase: ndk.

Pyrimidine ribonucleotide biosynthesis, UMP => UDP/UTP,CDP/CTP (module M00052, complete in this genome):
1) UMP <=> UDP. ATP + UMP <=> ADP + UDP (R00158, EC 2.7.4.22). Catalysed by uridylate kinase: pyrH (QS795_013700).
2) UDP <=> UTP. ATP + UDP <=> ADP + UTP (R00156, EC 2.7.4.6). Catalysed by nucleoside-diphosphate kinase: ndk.
3) UTP => CTP. ATP + UTP + Ammonia <=> ADP + Orthophosphate + CTP (R00571, EC 6.3.4.2). Catalysed by CTP synthase: pyrG (QS795_013105). Alternatively: ATP + UTP + L-Glutamine + H2O <=> ADP + Orthophosphate + CTP + L-Glutamate (R00573, EC 6.3.4.2). Catalysed by CTP synthase: pyrG.
4) CTP <=> CDP. ATP + CDP <=> ADP + CTP (R00570, EC 2.7.4.6). Catalysed by nucleoside-diphosphate kinase: ndk.

Pyrimidine deoxyribonucleotide biosynthesis, UDP => dTTP (module M00938, complete in this genome):
1) UDP <=> dUDP. Reaction R02018 (nrdE, nrdA, nrdF, nrdB), as in step 7 of module M00053.
2) dUDP <=> dUTP. Reaction R02331 (ndk), as in step 8 of module M00053.
3) dUTP => dUMP. dUTP + H2O <=> dUMP + Diphosphate (R02100, EC 3.6.1.23). Catalysed by dUTP diphosphatase: dut (QS795_017255).
4) dUMP => dTMP. Reaction R02101 or R06613.
5) dTMP => dTDP. ATP + dTMP <=> ADP + dTDP (R02094, EC 2.7.4.9). Catalysed by dTMP kinase: tmk (QS795_010005).
6) dTDP <=> dTTP. ATP + dTDP <=> ADP + dTTP (R02093, EC 2.7.4.6). Catalysed by nucleoside-diphosphate kinase: ndk.

Adenine ribonucleotide biosynthesis, IMP => ADP,ATP (module M00049, complete in this genome):
1) IMP => N6-(1,2-Dicarboxyethyl)-AMP. Reaction R01135.
2) N6-(1,2-Dicarboxyethyl)-AMP => AMP. N6-(1,2-Dicarboxyethyl)-AMP <=> Fumarate + AMP (R01083, EC 4.3.2.2). Catalysed by adenylosuccinate lyase: QS795_015160.
3) AMP <=> ADP. ATP + AMP <=> 2 ADP (R00127, EC 2.7.4.3). Catalysed by adenylate kinase: adk (QS795_013010).
4) ADP <=> ATP. ATP + NDP <=> ADP + Nucleoside triphosphate (R00331, EC 2.7.4.6). Catalysed by nucleoside-diphosphate kinase: ndk.

Adenine ribonucleotide degradation, AMP => Urate (module M00958, partly present):
1) AMP => IMP. Reaction R00181.
2) IMP => Inosine. IMP + H2O <=> Inosine + Orthophosphate (R01126, EC 3.1.3.5). Catalysed by 5'/3'-nucleotidase: surE (QS795_013455); 5'-nucleotidase / UDP-sugar diphosphatase: ushA (QS795_012950).
3) From the substrate of step 1: AMP => Adenosine. AMP + H2O <=> Adenosine + Orthophosphate (R00183, EC 3.1.3.5). Catalysed by 5'/3'-nucleotidase: surE; 5'-nucleotidase / UDP-sugar diphosphatase: ushA.
4) Adenosine => Inosine. Adenosine + H2O <=> Inosine + Ammonia (R01560, EC 3.5.4.4). Catalysed by adenosine deaminase: add (QS795_008600); purine-nucleoside/S-methyl-5'-thioadenosine phosphorylase / adenosine deaminase: yfiH (QS795_004230).
5) Inosine <=> Hypoxanthine. Inosine + Orthophosphate <=> Hypoxanthine + alpha-D-Ribose 1-phosphate (R01863, EC 2.4.2.1). Catalysed by purine-nucleoside phosphorylase: deoD (QS795_002675); purine-nucleoside/S-methyl-5'-thioadenosine phosphorylase / adenosine deaminase: yfiH.
6) Hypoxanthine => Xanthine. Reaction R01768 or R01769.
7) Xanthine => Urate. Reaction R02103 or R02107.

Guanine ribonucleotide degradation, GMP => Urate (module M00959, partly present):
1) GMP => Guanosine. GMP + H2O <=> Guanosine + Orthophosphate (R01227, EC 3.1.3.5). Catalysed by 5'/3'-nucleotidase: surE; 5'-nucleotidase / UDP-sugar diphosphatase: ushA.
2) Guanosine <=> Guanine. Guanosine + Orthophosphate <=> Guanine + alpha-D-Ribose 1-phosphate (R02147, EC 2.4.2.1). Catalysed by purine-nucleoside phosphorylase: deoD; purine-nucleoside/S-methyl-5'-thioadenosine phosphorylase / adenosine deaminase: yfiH.
3) Guanine => Xanthine. Reaction R01676.
4) Xanthine => Urate. Reaction R02103 or R02107.

Further reactions:
  AMP => Adenine. AMP + H2O <=> Adenine + D-Ribose 5-phosphate (R00182, EC 3.2.2.4). Catalysed by pyrimidine/purine-5'-nucleotide nucleosidase: ppnN (QS795_013765).
  Adenine <=> AMP. AMP + Diphosphate <=> Adenine + 5-Phospho-alpha-D-ribose 1-diphosphate (R00190, EC 2.4.2.7). Catalysed by adenine phosphoribosyltransferase: apt (QS795_013035).
  Hypoxanthine => IMP. IMP + Diphosphate <=> Hypoxanthine + 5-Phospho-alpha-D-ribose 1-diphosphate (R01132, EC 2.4.2.8). Catalysed by hypoxanthine phosphoribosyltransferase: hpt (QS795_013210).
  dGTP => Deoxyguanosine. dGTP + H2O <=> Deoxyguanosine + Triphosphate (R01856, EC 3.1.5.1). Catalysed by dGTPase: dgt (QS795_013125).
  dGMP => Deoxyguanosine. dGMP + H2O <=> Deoxyguanosine + Orthophosphate (R01968, EC 3.1.3.5, 3.1.3.89). Catalysed by 5'/3'-nucleotidase: surE; 5'-deoxynucleotidase: yfbR (QS795_010670); 5'-nucleotidase / UDP-sugar diphosphatase: ushA.
  Deoxyguanosine <=> Guanine. Deoxyguanosine + Orthophosphate <=> Guanine + 2-Deoxy-D-ribose 1-phosphate (R01969, EC 2.4.2.1). Catalysed by purine-nucleoside phosphorylase: deoD.
  Guanine => GMP. GMP + Diphosphate <=> Guanine + 5-Phospho-alpha-D-ribose 1-diphosphate (R01229, EC 2.4.2.22, 2.4.2.8). Catalysed by hypoxanthine phosphoribosyltransferase: hpt; xanthine phosphoribosyltransferase: gpt (QS795_004070).
  dGMP <=> dGDP. ATP + dGMP <=> ADP + dGDP (R02090, EC 2.7.4.8). Catalysed by guanylate kinase: gmk.
  CMP => Cytosine. CMP + H2O <=> Cytosine + D-Ribose 5-phosphate (R00510, EC 3.2.2.10). Catalysed by pyrimidine/purine-5'-nucleotide nucleosidase: ppnN.
  Cytosine => Uracil. Cytosine + H2O <=> Uracil + Ammonia (R00974, EC 3.5.4.1). Catalysed by cytosine/creatinine deaminase: QS795_000670.
  Uracil => UMP. UMP + Diphosphate <=> Uracil + 5-Phospho-alpha-D-ribose 1-diphosphate (R00966, EC 2.4.2.9). Catalysed by uracil phosphoribosyltransferase: upp (QS795_009625).
  UMP => Uridine. UMP + H2O <=> Uridine + Orthophosphate (R00963, EC 3.1.3.5). Catalysed by 5'/3'-nucleotidase: surE; 5'-nucleotidase / UDP-sugar diphosphatase: ushA.
  Uridine => UMP. ATP + Uridine <=> ADP + UMP (R00964, EC 2.7.1.48). Catalysed by uridine kinase: udk (QS795_005110).
  UMP => Uracil. UMP + H2O <=> Uracil + D-Ribose 5-phosphate (R12955, EC 3.2.2.10). Catalysed by pyrimidine/purine-5'-nucleotide nucleosidase: ppnN.
  Uridine => UMP. GTP + Uridine <=> GDP + UMP (R00968, EC 2.7.1.48). Catalysed by uridine kinase: udk.
  Uridine <=> Uracil. Uridine + Orthophosphate <=> Uracil + alpha-D-Ribose 1-phosphate (R01876, EC 2.4.2.3). Catalysed by uridine phosphorylase: udp (QS795_002405).
  CMP => Cytidine. CMP + H2O <=> Cytidine + Orthophosphate (R00511, EC 3.1.3.5). Catalysed by 5'/3'-nucleotidase: surE; 5'-nucleotidase / UDP-sugar diphosphatase: ushA.
  Cytidine => CMP. ATP + Cytidine <=> ADP + CMP (R00513, EC 2.7.1.48). Catalysed by uridine kinase: udk.
  CMP <=> CDP. ATP + CMP <=> ADP + CDP (R00512, EC 2.7.4.25). Catalysed by CMP/dCMP kinase: cmk (QS795_005505).
  Cytidine => CMP. GTP + Cytidine <=> GDP + CMP (R00517, EC 2.7.1.48). Catalysed by uridine kinase: udk.
  Cytidine => Uridine. Cytidine + H2O <=> Uridine + Ammonia (R01878, EC 3.5.4.5). Catalysed by cytidine deaminase: cdd (QS795_005075).
  dUMP => dUDP. ATP + dUMP <=> ADP + dUDP (R02098, EC 2.7.4.9). Catalysed by dTMP kinase: tmk.
  dUMP => Deoxyuridine. dUMP + H2O <=> Deoxyuridine + Orthophosphate (R02102, EC 3.1.3.5, 3.1.3.89). Catalysed by 5'/3'-nucleotidase: surE; 5'-deoxynucleotidase: yfbR; 5'-nucleotidase / UDP-sugar diphosphatase: ushA.
  dCMP => Deoxycytidine. dCMP + H2O <=> Deoxycytidine + Orthophosphate (R01664, EC 3.1.3.5, 3.1.3.89). Catalysed by 5'/3'-nucleotidase: surE; 5'-deoxynucleotidase: yfbR; 5'-nucleotidase / UDP-sugar diphosphatase: ushA.
  dCMP <=> dCDP. ATP + dCMP <=> ADP + dCDP (R01665, EC 2.7.4.25). Catalysed by CMP/dCMP kinase: cmk.
  Deoxycytidine => Deoxyuridine. Deoxycytidine + H2O <=> Deoxyuridine + Ammonia (R02485, EC 3.5.4.5). Catalysed by cytidine deaminase: cdd.
  dCTP => dUTP. dCTP + H2O <=> dUTP + Ammonia (R02325, EC 3.5.4.13). Catalysed by dCTP deaminase: dcd (QS795_005115).
  dTMP => Thymidine. dTMP + H2O <=> Thymidine + Orthophosphate (R01569, EC 3.1.3.5, 3.1.3.89). Catalysed by 5'/3'-nucleotidase: surE; 5'-deoxynucleotidase: yfbR; 5'-nucleotidase / UDP-sugar diphosphatase: ushA.
  dTMP => Thymine. dTMP + H2O <=> Thymine + 2-Deoxy-D-ribose 1-phosphate (R12956, EC 3.2.2.10). Catalysed by pyrimidine/purine-5'-nucleotide nucleosidase: ppnN.
  Thymidine <=> Thymine. Thymidine + Orthophosphate <=> Thymine + 2-Deoxy-D-ribose 1-phosphate (R01570, EC 2.4.2.4). Catalysed by thymidine phosphorylase: deoA (QS795_002665).
  dTTP => dTMP. dTTP + H2O <=> dTMP + Diphosphate (R11323, EC 3.6.1.9). Catalysed by nucleoside triphosphate diphosphatase: mazG (QS795_013110).
  Adenosine <=> Adenine. Adenosine + Orthophosphate <=> Adenine + alpha-D-Ribose 1-phosphate (R01561, EC 2.4.2.1). Catalysed by purine-nucleoside phosphorylase: deoD; purine-nucleoside/S-methyl-5'-thioadenosine phosphorylase / adenosine deaminase: yfiH.
  Xanthine => Xanthosine 5'-phosphate. Xanthosine 5'-phosphate + Diphosphate <=> Xanthine + 5-Phospho-alpha-D-ribose 1-diphosphate (R02142, EC 2.4.2.22, 2.4.2.8). Catalysed by hypoxanthine phosphoribosyltransferase: hpt; xanthine phosphoribosyltransferase: gpt.
  Xanthosine 5'-phosphate => Xanthosine. Xanthosine 5'-phosphate + H2O <=> Xanthosine + Orthophosphate (R02719, EC 3.1.3.5). Catalysed by 5'/3'-nucleotidase: surE; 5'-nucleotidase / UDP-sugar diphosphatase: ushA.
  Xanthosine <=> Xanthine. Xanthosine + Orthophosphate <=> Xanthine + alpha-D-Ribose 1-phosphate (R02297, EC 2.4.2.1). Catalysed by purine-nucleoside phosphorylase: deoD.
  ATP => AMP. ATP + H2O <=> AMP + Diphosphate (R00087, EC 3.6.1.9). Catalysed by nucleoside triphosphate diphosphatase: mazG.
  ATP => dATP. ATP + Formate <=> dATP + CO2 + H2O (R11634, EC 1.1.98.6). Catalysed by ribonucleoside-triphosphate reductase (formate): nrdD (QS795_015665).
  GTP => GMP. GTP + H2O <=> GMP + Diphosphate (R00426, EC 3.6.1.9). Catalysed by nucleoside triphosphate diphosphatase: mazG.
  GTP => dGTP. GTP + Formate <=> dGTP + CO2 + H2O (R11633, EC 1.1.98.6). Catalysed by ribonucleoside-triphosphate reductase (formate): nrdD.
  UTP => UMP. UTP + H2O <=> UMP + Diphosphate (R00662, EC 3.6.1.9). Catalysed by nucleoside triphosphate diphosphatase: mazG.
  UTP => dUTP. UTP + Formate <=> dUTP + CO2 + H2O (R11635, EC 1.1.98.6). Catalysed by ribonucleoside-triphosphate reductase (formate): nrdD.
  CTP => CMP. CTP + H2O <=> CMP + Diphosphate (R00515, EC 3.6.1.9). Catalysed by nucleoside triphosphate diphosphatase: mazG.
  CTP => dCTP. CTP + Formate <=> dCTP + CO2 + H2O (R11636, EC 1.1.98.6). Catalysed by ribonucleoside-triphosphate reductase (formate): nrdD.
  XTP => Xanthosine 5'-phosphate. XTP + H2O <=> Xanthosine 5'-phosphate + Diphosphate (R02720, EC 3.6.1.66). Catalysed by XTP/dITP diphosphohydrolase: rdgB (QS795_003920).
  dIDP <=> dITP. ATP + dIDP <=> ADP + dITP (R03530, EC 2.7.4.6). Catalysed by nucleoside-diphosphate kinase: ndk.
  dITP => 2'-Deoxyinosine 5'-phosphate. dITP + H2O <=> 2'-Deoxyinosine 5'-phosphate + Diphosphate (R03531, EC 3.6.1.66). Catalysed by XTP/dITP diphosphohydrolase: rdgB.
  2'-Deoxyinosine 5'-phosphate => Deoxyinosine. 2'-Deoxyinosine 5'-phosphate + H2O <=> Deoxyinosine + Orthophosphate (R12958, EC 3.1.3.5, 3.1.3.89). Catalysed by 5'/3'-nucleotidase: surE; 5'-deoxynucleotidase: yfbR; 5'-nucleotidase / UDP-sugar diphosphatase: ushA.
  Deoxyinosine <=> Hypoxanthine. Deoxyinosine + Orthophosphate <=> Hypoxanthine + 2-Deoxy-D-ribose 1-phosphate (R02748, EC 2.4.2.1). Catalysed by purine-nucleoside phosphorylase: deoD.
  XTP => XDP. XTP + H2O <=> XDP + Orthophosphate (R12589, EC 3.6.1.73). Catalysed by inosine/xanthosine triphosphatase: yjjX (QS795_002775).
  ITP => IDP. ITP + H2O <=> IDP + Orthophosphate (R00719, EC 3.6.1.73). Catalysed by inosine/xanthosine triphosphatase: yjjX.
  IDP <=> ITP. ATP + IDP <=> ADP + ITP (R00722, EC 2.7.4.6). Catalysed by nucleoside-diphosphate kinase: ndk.
  dAMP <=> dADP. ATP + dAMP <=> ADP + dADP (R01547, EC 2.7.4.3). Catalysed by adenylate kinase: adk.
  dAMP => Deoxyadenosine. dAMP + H2O <=> Deoxyadenosine + Orthophosphate (R02088, EC 3.1.3.5, 3.1.3.89). Catalysed by 5'/3'-nucleotidase: surE; 5'-deoxynucleotidase: yfbR; 5'-nucleotidase / UDP-sugar diphosphatase: ushA.
  Deoxyadenosine => Deoxyinosine. Deoxyadenosine + H2O <=> Deoxyinosine + Ammonia (R02556, EC 3.5.4.4). Catalysed by adenosine deaminase: add.
  Deoxyadenosine <=> Adenine. Deoxyadenosine + Orthophosphate <=> Adenine + 2-Deoxy-D-ribose 1-phosphate (R02557, EC 2.4.2.1). Catalysed by purine-nucleoside phosphorylase: deoD.

Modules complete in this genome:
  Adenine ribonucleotide biosynthesis, IMP => ADP,ATP (M00049)
  Guanine ribonucleotide biosynthesis, IMP => GDP,GTP (M00050)
  Pyrimidine ribonucleotide biosynthesis, UMP => UDP/UTP,CDP/CTP (M00052)
  Deoxyribonucleotide biosynthesis, ADP/GDP/CDP/UDP => dATP/dGTP/dCTP/dUTP (M00053)
  Pyrimidine deoxyribonucleotide biosynthesis, UDP => dTTP (M00938)
